# Carbon metabolism - Melissococcus plutonius ATCC 35311
KEGG pathway mps01200
Organism: Melissococcus plutonius ATCC 35311 (Prokaryotes > Bacteria > Bacilli > Melissococcus)
The steps and any description are KEGG's general ones. This genome's genes are matched to them by orthology.
Class: Pathway map

Carbon metabolism is the most basic aspect of life. This map presents an overall view of central carbon metabolism, where the number of carbons is shown for each compound denoted by a circle, excluding a cofactor (CoA, CoM, THF, or THMPT) that is replaced by an asterisk. The map contains carbon utilization pathways of glycolysis (map00010), pentose phosphate pathway (map00030), and citrate cycle (map00020), and six known carbon fixation pathways (map00710 and map00720) as well as some pathways of methane metabolism (map00680). The six carbon fixation pathways are: (1) reductive pentose phosphate cycle (Calvin cycle) in plants and cyanobacteria that perform oxygenic photosynthesis, (2) reductive citrate cycle in photosynthetic green sulfur bacteria and some chemolithoautotrophs, (3) 3-hydroxypropionate bi-cycle in photosynthetic green nonsulfur bacteria, two variants of 4-hydroxybutyrate pathways in Crenarchaeota called (4) hydroxypropionate-hydroxybutyrate cycle and (5) dicarboxylate-hydroxybutyrate cycle, and (6) reductive acetyl-CoA pathway in methanogenic bacteria.

## Glycolysis (Embden-Meyerhof pathway), glucose => pyruvate (module M00001, complete in this genome)
(1) alpha-D-Glucose => alpha-D-Glucose 6-phosphate. ATP + alpha-D-Glucose <=> ADP + alpha-D-Glucose 6-phosphate (R01786, EC 2.7.1.2). Catalysed by glucokinase: MPTP_0603.
(2) alpha-D-Glucose 6-phosphate <=> D-Fructose 6-phosphate (R13199, EC 5.3.1.9). Catalysed by glucose-6-phosphate isomerase: MPTP_0996.
(3) D-Fructose 6-phosphate => D-Fructose 1,6-bisphosphate. ATP + D-Fructose 6-phosphate <=> ADP + D-Fructose 1,6-bisphosphate (R00756, EC 2.7.1.11). Catalysed by 6-phosphofructokinase 1: MPTP_1341.
(4) D-Fructose 1,6-bisphosphate <=> Glycerone phosphate + D-Glyceraldehyde 3-phosphate (R01068, EC 4.1.2.13). Catalysed by fructose-bisphosphate aldolase, class II: MPTP_1206.
(5) Glycerone phosphate <=> D-Glyceraldehyde 3-phosphate. D-Glyceraldehyde 3-phosphate <=> Glycerone phosphate (R01015, EC 5.3.1.1). Catalysed by triosephosphate isomerase (TIM): MPTP_0880.
(6) D-Glyceraldehyde 3-phosphate <=> 3-Phospho-D-glyceroyl phosphate. D-Glyceraldehyde 3-phosphate + Orthophosphate + NAD+ <=> 3-Phospho-D-glyceroyl phosphate + NADH + H+ (R01061, EC 1.2.1.12). Catalysed by glyceraldehyde 3-phosphate dehydrogenase (phosphorylating): MPTP_0878, MPTP_1142.
(7) 3-Phospho-D-glyceroyl phosphate <=> 3-Phospho-D-glycerate. ATP + 3-Phospho-D-glycerate <=> ADP + 3-Phospho-D-glyceroyl phosphate (R01512, EC 2.7.2.3). Catalysed by phosphoglycerate kinase: MPTP_0879.
(8) 3-Phospho-D-glycerate <=> 2-Phospho-D-glycerate. 2-Phospho-D-glycerate <=> 3-Phospho-D-glycerate (R01518, EC 5.4.2.11). Catalysed by 2,3-bisphosphoglycerate-dependent phosphoglycerate mutase: MPTP_0235.
(9) 2-Phospho-D-glycerate <=> Phosphoenolpyruvate. 2-Phospho-D-glycerate <=> Phosphoenolpyruvate + H2O (R00658, EC 4.2.1.11). Catalysed by enolase 1/2/3: MPTP_0881.
(10) Phosphoenolpyruvate => Pyruvate. ATP + Pyruvate <=> ADP + Phosphoenolpyruvate (R00200, EC 2.7.1.40). Catalysed by pyruvate kinase: MPTP_1340.

## Pentose phosphate pathway, oxidative phase, glucose-6P => ribulose-5P (module M00006, complete in this genome)
(1) beta-D-Glucose 6-phosphate => D-Glucono-1,5-lactone 6-phosphate. beta-D-Glucose 6-phosphate + NADP+ <=> D-Glucono-1,5-lactone 6-phosphate + NADPH + H+ (R02736, EC 1.1.1.363, 1.1.1.49). Catalysed by glucose-6-phosphate 1-dehydrogenase: MPTP_0781. Alternatively: beta-D-Glucose 6-phosphate + NAD+ <=> D-Glucono-1,5-lactone 6-phosphate + NADH + H+ (R10907, EC 1.1.1.363). Catalysed by glucose-6-phosphate 1-dehydrogenase: MPTP_0781.
(2) D-Glucono-1,5-lactone 6-phosphate => 6-Phospho-D-gluconate. D-Glucono-1,5-lactone 6-phosphate + H2O <=> 6-Phospho-D-gluconate (R02035, EC 3.1.1.31). Catalysed by 6-phosphogluconolactonase: MPTP_0891.
(3) 6-Phospho-D-gluconate => D-Ribulose 5-phosphate. 6-Phospho-D-gluconate + NADP+ <=> D-Ribulose 5-phosphate + CO2 + NADPH + H+ (R01528, EC 1.1.1.44). Catalysed by 6-phosphogluconate dehydrogenase: MPTP_1337. Alternatively: 6-Phospho-D-gluconate + NAD+ <=> D-Ribulose 5-phosphate + CO2 + NADH + H+ (R10221, EC 1.1.1.343). Catalysed by 6-phosphogluconate dehydrogenase: MPTP_1337.

## Pyruvate oxidation, pyruvate => acetyl-CoA (module M00307, complete in this genome)
(1) Pyruvate + Thiamin diphosphate => 2-(alpha-Hydroxyethyl)thiamine diphosphate. Pyruvate + Thiamin diphosphate <=> 2-(alpha-Hydroxyethyl)thiamine diphosphate + CO2 (R00014, EC 1.2.4.1). Catalysed by pyruvate dehydrogenase E1 component subunit alpha: MPTP_0945; pyruvate dehydrogenase E1 component subunit beta: MPTP_0946.
(2) 2-(alpha-Hydroxyethyl)thiamine diphosphate + Enzyme N6-(lipoyl)lysine <=> [Dihydrolipoyllysine-residue acetyltransferase] S-acetyldihydrolipoyllysine + Thiamin diphosphate (R03270, EC 1.2.4.1). Catalysed by pyruvate dehydrogenase E1 component subunit alpha: MPTP_0945; pyruvate dehydrogenase E1 component subunit beta: MPTP_0946.
(3) [Dihydrolipoyllysine-residue acetyltransferase] S-acetyldihydrolipoyllysine => Acetyl-CoA + Enzyme N6-(dihydrolipoyl)lysine. Acetyl-CoA + Enzyme N6-(dihydrolipoyl)lysine <=> CoA + [Dihydrolipoyllysine-residue acetyltransferase] S-acetyldihydrolipoyllysine (R02569, EC 2.3.1.12). Catalysed by pyruvate dehydrogenase E2 component (dihydrolipoyllysine-residue acetyltransferase): MPTP_0947.
- Alternative to steps 1-3: Pyruvate => Acetyl-CoA. Pyruvate + CoA + NAD+ <=> Acetyl-CoA + CO2 + NADH + H+ (R00209, EC 1.2.1.104). Catalysed by pyruvate dehydrogenase E1 component subunit alpha: MPTP_0945; pyruvate dehydrogenase E1 component subunit beta: MPTP_0946; dihydrolipoyl dehydrogenase: MPTP_0948; pyruvate dehydrogenase E2 component (dihydrolipoyllysine-residue acetyltransferase): MPTP_0947. Alternatively: 2 Reduced ferredoxin + Acetyl-CoA + CO2 + 2 H+ <=> 2 Oxidized ferredoxin + Pyruvate + CoA (R01196, EC 1.2.7.1). Catalysed by pyruvate-ferredoxin/flavodoxin oxidoreductase: MPTP_0833. Alternatively: Pyruvate + CoA + Oxidized flavodoxin <=> Acetyl-CoA + CO2 + Reduced flavodoxin (R10866, EC 1.2.8.1). Catalysed by pyruvate-ferredoxin/flavodoxin oxidoreductase: MPTP_0833.
(4) Enzyme N6-(dihydrolipoyl)lysine => Enzyme N6-(lipoyl)lysine. Enzyme N6-(dihydrolipoyl)lysine + NAD+ <=> Enzyme N6-(lipoyl)lysine + NADH + H+ (R07618, EC 1.8.1.4). Catalysed by dihydrolipoyl dehydrogenase: MPTP_0948.

## Phosphate acetyltransferase-acetate kinase pathway, acetyl-CoA => acetate (module M00579, complete in this genome)
(1) Acetyl-CoA <=> Acetyl phosphate. Acetyl-CoA + Orthophosphate <=> CoA + Acetyl phosphate (R00230, EC 2.3.1.8). Catalysed by phosphate acetyltransferase: MPTP_0728.
(2) Acetyl phosphate <=> Acetate. ATP + Acetate <=> ADP + Acetyl phosphate (R00315, EC 2.7.2.1). Catalysed by acetate kinase: MPTP_1387.

## Pentose phosphate pathway (Pentose phosphate cycle) (module M00004, partly present)
(1) beta-D-Glucose 6-phosphate => D-Glucono-1,5-lactone 6-phosphate. Reaction R02736 (MPTP_0781), as in step 1 of module M00006. Alternatively: Reaction R10907 (MPTP_0781), as in step 1 of module M00006.
(2) D-Glucono-1,5-lactone 6-phosphate => 6-Phospho-D-gluconate. Reaction R02035 (MPTP_0891), as in step 2 of module M00006.
(3) 6-Phospho-D-gluconate => D-Ribulose 5-phosphate. Reaction R01528 (MPTP_1337), as in step 3 of module M00006. Alternatively: Reaction R10221 (MPTP_1337), as in step 3 of module M00006.
(4) D-Ribulose 5-phosphate <=> D-Xylulose 5-phosphate (R01529, EC 5.1.3.1). Catalysed by ribulose-phosphate 3-epimerase: MPTP_0251.
(5) From the product of step 3: D-Ribulose 5-phosphate <=> D-Ribose 5-phosphate. D-Ribose 5-phosphate <=> D-Ribulose 5-phosphate (R01056, EC 5.3.1.6). Catalysed by ribose 5-phosphate isomerase A: MPTP_0236.
(6) D-Ribose 5-phosphate + D-Xylulose 5-phosphate <=> Sedoheptulose 7-phosphate + D-Glyceraldehyde 3-phosphate. Sedoheptulose 7-phosphate + D-Glyceraldehyde 3-phosphate <=> D-Ribose 5-phosphate + D-Xylulose 5-phosphate (R01641, EC 2.2.1.1). Catalysed by transketolase: MPTP_1084.
(7) Sedoheptulose 7-phosphate + D-Glyceraldehyde 3-phosphate <=> D-Erythrose 4-phosphate + D-Fructose 6-phosphate. Reaction R08575. No gene is listed for this step.
(8) D-Erythrose 4-phosphate + D-Xylulose 5-phosphate <=> D-Fructose 6-phosphate + D-Glyceraldehyde 3-phosphate. D-Fructose 6-phosphate + D-Glyceraldehyde 3-phosphate <=> D-Erythrose 4-phosphate + D-Xylulose 5-phosphate (R01067, EC 2.2.1.1). Catalysed by transketolase: MPTP_1084.
(9) D-Fructose 6-phosphate <=> alpha-D-Glucose 6-phosphate. Reaction R13199 (MPTP_0996), as in step 2 of module M00001.
(10) alpha-D-Glucose 6-phosphate <=> beta-D-Glucose 6-phosphate (R02739, EC 5.3.1.9). Catalysed by glucose-6-phosphate isomerase: MPTP_0996.

## Further reactions
- Acetyl-CoA => Malonyl-CoA. ATP + Acetyl-CoA + HCO3- <=> ADP + Orthophosphate + Malonyl-CoA (R00742, EC 6.4.1.2). Catalysed by acetyl-CoA carboxylase, biotin carboxylase subunit: MPTP_0576; acetyl-CoA carboxylase carboxyl transferase subunit alpha: MPTP_0578; acetyl-CoA carboxylase carboxyl transferase subunit beta: MPTP_0577; acetyl-CoA carboxylase biotin carboxyl carrier protein: MPTP_0574.
- D-Erythrose 4-phosphate + Glycerone phosphate => Sedoheptulose 1,7-bisphosphate. Sedoheptulose 1,7-bisphosphate <=> Glycerone phosphate + D-Erythrose 4-phosphate (R01829, EC 4.1.2.13). Catalysed by fructose-bisphosphate aldolase, class II: MPTP_1206.
- Glycine => L-Serine. 5,10-Methylenetetrahydrofolate + Glycine + H2O <=> Tetrahydrofolate + L-Serine (R00945, EC 2.1.2.1). Catalysed by glycine hydroxymethyltransferase: MPTP_1543.
- Glycine => Ammonia. Glycine + Tetrahydrofolate + NAD+ <=> 5,10-Methylenetetrahydrofolate + Ammonia + CO2 + NADH + H+ (R01221, EC 1.4.1.27). Catalysed by dihydrolipoyl dehydrogenase: MPTP_0948.
- (S)-Malate <=> Pyruvate. (S)-Malate + NAD+ <=> Pyruvate + CO2 + NADH + H+ (R00214, EC 1.1.1.38). Catalysed by malate dehydrogenase (oxaloacetate-decarboxylating): MPTP_1978.
- Formate + Tetrahydrofolate => 10-Formyltetrahydrofolate. Tetrahydrofolate + Formate + ATP <=> ADP + Orthophosphate + 10-Formyltetrahydrofolate (R00943, EC 6.3.4.3). Catalysed by formate--tetrahydrofolate ligase: MPTP_1168.
- 10-Formyltetrahydrofolate => 5,10-Methenyltetrahydrofolate. 5,10-Methenyltetrahydrofolate + H2O <=> 10-Formyltetrahydrofolate + H+ (R01655, EC 3.5.4.9). Catalysed by methylenetetrahydrofolate dehydrogenase (NADP+) / methenyltetrahydrofolate cyclohydrolase: MPTP_0756.
- 5,10-Methenyltetrahydrofolate => 5,10-Methylenetetrahydrofolate. 5,10-Methylenetetrahydrofolate + NADP+ <=> 5,10-Methenyltetrahydrofolate + NADPH (R01220, EC 1.5.1.5). Catalysed by methylenetetrahydrofolate dehydrogenase (NADP+) / methenyltetrahydrofolate cyclohydrolase: MPTP_0756.
- 2-Dehydro-3-deoxy-D-gluconate => 2-Dehydro-3-deoxy-6-phospho-D-gluconate. ATP + 2-Dehydro-3-deoxy-D-gluconate <=> ADP + 2-Dehydro-3-deoxy-6-phospho-D-gluconate (R01541, EC 2.7.1.45). Catalysed by 2-dehydro-3-deoxygluconokinase: MPTP_1701.
- Dihydrolipoylprotein => Lipoylprotein. Dihydrolipoylprotein + NAD+ <=> Lipoylprotein + NADH + H+ (R03815, EC 1.8.1.4). Catalysed by dihydrolipoyl dehydrogenase: MPTP_0948.
- D-Ribose 5-phosphate <=> 5-Phospho-alpha-D-ribose 1-diphosphate. ATP + D-Ribose 5-phosphate <=> AMP + 5-Phospho-alpha-D-ribose 1-diphosphate (R01049, EC 2.7.6.1). Catalysed by ribose-phosphate pyrophosphokinase: MPTP_0113, MPTP_0864.
- 2-Oxoglutarate => Succinyl-CoA. 2-Oxoglutarate + CoA + NAD+ <=> Succinyl-CoA + CO2 + NADH + H+ (R08549, EC 1.2.1.105). Catalysed by dihydrolipoyl dehydrogenase: MPTP_0948.
- alpha-D-Glucose 6-phosphate <=> beta-D-Fructose 6-phosphate (R02740, EC 5.3.1.9). Catalysed by glucose-6-phosphate isomerase: MPTP_0996.
- L-Serine => Ammonia + Pyruvate. L-Serine <=> Pyruvate + Ammonia (R00220, EC 4.3.1.17). Catalysed by L-serine dehydratase: MPTP_1763, MPTP_1948, MPTP_1953.
- Ammonia => Carbamoyl phosphate. ATP + Ammonia + HCO3- <=> ADP + Carbamoyl phosphate + H2O (R00150, EC 2.7.2.2). Catalysed by carbamate kinase: MPTP_1093.
- D-Gluconic acid => 6-Phospho-D-gluconate. ATP + D-Gluconic acid <=> ADP + 6-Phospho-D-gluconate (R01737, EC 2.7.1.12). Catalysed by gluconokinase: MPTP_0886.
- Links beta-D-Glucose and D-Glucono-1,5-lactone. beta-D-Glucose + NAD+ <=> D-Glucono-1,5-lactone + NADH + H+ (R01520, EC 1.1.1.47). Catalysed by glucose 1-dehydrogenase: MPTP_0171.
- Links beta-D-Glucose and D-Glucono-1,5-lactone. beta-D-Glucose + NADP+ <=> D-Glucono-1,5-lactone + NADPH + H+ (R01521, EC 1.1.1.47). Catalysed by glucose 1-dehydrogenase: MPTP_0171.

## Modules complete in this genome
- Glycolysis, core module involving three-carbon compounds (M00002)
- PRPP biosynthesis, ribose-5P => PRPP (M00005)
- Pentose phosphate pathway, oxidative phase, glucose-6P => ribulose-5P (M00006)
- Glycolysis (Embden-Meyerhof pathway), glucose => pyruvate (M00001)
- Phosphate acetyltransferase-acetate kinase pathway, acetyl-CoA => acetate (M00579)
- Pyruvate oxidation, pyruvate => acetyl-CoA (M00307)
